O-glycan degradation in Enterococcus faecium LCT EF90
Subsystem of AGORA2 Enterococcus faecium LCT EF90, a genome-scale metabolic model of Enterococcus faecium LCT EF90, version 2.01. It holds 5 reactions and 7 genes.

- CMP-N-acetyl-beta-neuraminate(2-) + ganglioside GM1 <-> CMP + GD1b + H+ in the cytosol. GD1b synthase, encoded by W75_RS0111515.
- N-Acetyl-D-galactosaminyl-1,4-beta-N-acetylneuraminyl-2,3-alpha-D- galactosyl-1,4-beta-D-glucosylceramide + CMP-N-acetyl-beta-neuraminate(2-) <-> CMP + GD2 + H+ in the cytosol. GD2 synthase, encoded by W75_RS0111515.
- CMP-N-acetyl-beta-neuraminate(2-) + GT1a <-> CMP + GQ1 + H+ in the cytosol. GQ1 synthase, encoded by W75_RS0111515.
- CMP-N-acetyl-beta-neuraminate(2-) + N-acetylneuraminosyl-D-galactosyl-N-acetyl-D-galactosaminyl-(N-acetylneuraminosyl)-D-galactosyl-D-glucosylceramide dianion <-> CMP + GT1b + H+ in the cytosol. GT1b synthase, encoded by W75_RS0111515.
- GT1b + H2O -> N-acetylneuraminate + GD1b in the cytosol. Sialidase, Cytosol (Neu2), encoded by WP_002336091.1 or W75_RS0104020 or W75_RS0107690 or WP_002335587.1 or W75_RS0110455 or W75_RS0102630.